De Novo Triacylglycerol Biosynthesis TG(a-21:0/17:0/15:0) (SMP0038043, PW038947)

Organism: Homo sapiens
Category: Metabolic

Summary:
A triglyceride (TG, triacylglycerol, TAG, or triacylglyceride) is an ester derived from glycerol and three fatty acids. Triglycerides are the main constituents of body fat in humans and other animals, as well as vegetable fat. They are also present in the blood to enable the bidirectional transference of adipose fat and blood glucose from the liver, and are a major component of human skin oils. (Wikipedia) De novo biosynthesis of triglycerides is also known as the phosphatidic acid pathway, and it is mainly associated with the liver and adipose tissue. All membrane-localized enzymes are coloured dark green in the image. First, dihydroxyacetone phosphate (or glycerone phosphate) from glycolysis is used by the cytosolic enzyme glycerol-3-phosphate dehydrogenase [NAD(+)] to synthesize sn-glycerol 3-phosphate. Second, the mitochondrial outer membrane enzyme glycerol-3-phosphate acyltransferase esterifies an acyl-group to the sn-1 position of sn-glycerol 3-phosphate to form 1-acyl-sn-glycerol 3-phosphate (lysophosphatidic acid or LPA). The next three steps are localized to the endoplasmic reticulum membrane. The enzyme 1-acyl-sn-glycerol-3-phosphate acyltransferase converts LPA into phosphatidic acid (1,2-diacyl-sn-glycerol 3-phosphate) by esterifying an acyl-group to the sn-2 position of the glycerol backbone. Next, magnesium-dependent phosphatidate phosphatase catalyzes the conversion of phosphatidic acid into diacylglycerol. Last, the enzyme diacylglycerol O-acyltransferase synthesizes triacylglycerol from diacylglycerol and a fatty acyl-CoA.

Reactions and transport:
1. NADH + Dihydroxyacetone phosphate + Hydrogen Ion => NAD + Glycerol 3-phosphate; enzyme: Glycerol-3-phosphate dehydrogenase [NAD(+)], cytoplasmic (GPD1)
2. Anteisoheneicosanoyl-CoA + Glycerol 3-phosphate => Coenzyme A + LPA(a-21:0/0:0); enzyme: Glycerol-3-phosphate acyltransferase 1, mitochondrial (GPAM)
3. Heptadecanoyl-CoA + LPA(a-21:0/0:0) => Coenzyme A + PA(a-21:0/17:0); enzyme: 1-acyl-sn-glycerol-3-phosphate acyltransferase alpha (AGPAT1)
4. Water + PA(a-21:0/17:0) => DG(a-21:0/17:0/0:0) + Phosphate; enzyme: Phosphatidate phosphatase LPIN1 (LPIN1)
5. DG(a-21:0/17:0/0:0) + Pentadecanoyl-CoA => Coenzyme A + TG(a-21:0/17:0/15:0); enzyme: Diacylglycerol O-acyltransferase 1 (DGAT1)

Linked pathways:
Glycolysis via Dihydroxyacetone phosphate

Proteins:
Glycerol-3-phosphate acyltransferase 1, mitochondrial (GPAM, Q9HCL2); Glycerol-3-phosphate dehydrogenase [NAD(+)], cytoplasmic (GPD1, P21695); 1-acyl-sn-glycerol-3-phosphate acyltransferase alpha (AGPAT1, Q99943); Diacylglycerol O-acyltransferase 1 (DGAT1, O75907); Phosphatidate phosphatase LPIN1 (LPIN1, Q14693)

Metabolites:
Anteisoheneicosanoyl-CoA; Coenzyme A; DG(a-21:0/17:0/0:0); Dihydroxyacetone phosphate; Glycerol 3-phosphate; Heptadecanoyl-CoA; Hydrogen Ion; LPA(a-21:0/0:0); NAD; NADH; PA(a-21:0/17:0); Pentadecanoyl-CoA; Phosphate; TG(a-21:0/17:0/15:0); Water

References:
PMID 18238778, PMID 21873652, PMID 16214399, PMID 8944226, PMID 24549054, PMID 7772607, PMID 14702039, PMID 17974005